Cardiolipin Biosynthesis CL(16:0/18:0/18:2(9Z,11Z)/i-24:0) (SMP0238083)

Organism: Homo sapiens
Category: Metabolite Pathway / Metabolic

Description:
Cardiolipin (CL) is an important component of the inner mitochondrial membrane where it constitutes about 20% of the total lipid composition. It is essential for the optimal function of numerous enzymes that are involved in mitochondrial energy metabolism (Wikipedia). Cardiolipin biosynthesis occurs mainly in the mitochondria, but there also exists an alternative synthesis route for CDP-diacylglycerol that takes place in the endoplasmic reticulum. This second route may supplement this pathway. All membrane-localized enzymes are coloured dark green in the image. First, dihydroxyacetone phosphate (or glycerone phosphate) from glycolysis is used by the cytosolic enzyme glycerol-3-phosphate dehydrogenase [NAD(+)] to synthesize sn-glycerol 3-phosphate. Second, the mitochondrial outer membrane enzyme glycerol-3-phosphate acyltransferase esterifies an acyl-group to the sn-1 position of sn-glycerol 3-phosphate to form 1-acyl-sn-glycerol 3-phosphate (lysophosphatidic acid or LPA). Third, the enzyme 1-acyl-sn-glycerol-3-phosphate acyltransferase converts LPA into phosphatidic acid (PA or 1,2-diacyl-sn-glycerol 3-phosphate) by esterifying an acyl-group to the sn-2 position of the glycerol backbone. PA is then transferred to the inner mitochondrial membrane to continue cardiolipin synthesis. Fourth, magnesium-dependent phosphatidate cytidylyltransferase catalyzes the conversion of PA into CDP-diacylglycerol. Fifth, CDP-diacylglycerol--glycerol-3-phosphate 3-phosphatidyltransferase synthesizes phosphatidylglycerophosphate (PGP). Sixth, phosphatidylglycerophosphatase and protein-tyrosine phosphatase dephosphorylates PGP to form phosphatidylglycerol (PG). Last, cardiolipin synthase catalyzes the synthesis of cardiolipin by transferring a phosphatidyl group from a second CDP-diacylglycerol to PG. It requires a divalent metal cation cofactor.

Proteins:
Glycerol-3-phosphate dehydrogenase [NAD(+)], cytoplasmic (GPD1, P21695); 1-Acyl-sn-glycerol-3-phosphate acyltransferase epsilon (AGPAT5, Q9NUQ2); Phosphatidate cytidylyltransferase 2 (CDS2, O95674); CDP-diacylglycerol--glycerol-3-phosphate 3-phosphatidyltransferase, mitochondrial (PGS1, Q32NB8); Phosphatidylglycerophosphatase and protein-tyrosine phosphatase 1 (PTPMT1, Q8WUK0); Cardiolipin synthase (CRLS1, Q9UJA2); Glycerol-3-phosphate acyltransferase

Genes in the diagram:
GPAM

Metabolites:
CDP-DG(16:0/18:0); CDP-DG(18:2(9Z,11Z)/i-24:0); Coenzyme A; Cytidine monophosphate; Cytidine triphosphate; Dihydroxyacetone phosphate; Glycerol 3-phosphate; Hydrogen Ion; LysoPA(16:0/0:0); NAD; NADH; PA(16:0/18:0); PG(16:0/16:0); PGP(16:0/18:0); Phosphate; Pyrophosphate; Stearoyl-CoA; Water

Reactions among these elements:
1. Dihydroxyacetone phosphate + NADH => Glycerol 3-phosphate + NAD; catalysed by Glycerol-3-phosphate dehydrogenase [NAD(+)], cytoplasmic (GPD1)
2. LysoPA(16:0/0:0) + Stearoyl-CoA => PA(16:0/18:0) + Coenzyme A; catalysed by 1-Acyl-sn-glycerol-3-phosphate acyltransferase epsilon (AGPAT5)
3. Cytidine triphosphate + PA(16:0/18:0) => Pyrophosphate + CDP-DG(16:0/18:0); catalysed by Phosphatidate cytidylyltransferase 2 (CDS2)
4. CDP-DG(16:0/18:0) + Glycerol 3-phosphate => PGP(16:0/18:0) + Cytidine monophosphate; catalysed by CDP-diacylglycerol--glycerol-3-phosphate 3-phosphatidyltransferase, mitochondrial (PGS1)

References:
PMID 16678169, PMID 21173190, PMID 22409430, PMID 18238778, PMID 24549054, PMID 7772607, PMID 14702039, PMID 17974005